# Cardiolipin Biosynthesis CL(18:1(9Z)/22:6(4Z,7Z,10Z,13Z,16Z,19Z)/22:6(4Z,7Z,10Z,13Z,16Z,19Z)/22:5(7Z,10Z,13Z,16Z,19Z)) (SMP0071160, PW072176)

Organism: Mus musculus
Category: Metabolic
Propagated by homology from PW030141

## Description
Cardiolipin (CL) is an important component of the inner mitochondrial membrane where it constitutes about 20% of the total lipid composition. It is essential for the optimal function of numerous enzymes that are involved in mitochondrial energy metabolism (Wikipedia). Cardiolipin biosynthesis occurs mainly in the mitochondria, but there also exists an alternative synthesis route for CDP-diacylglycerol that takes place in the endoplasmic reticulum. This second route may supplement this pathway. All membrane-localized enzymes are coloured dark green in the image. First, dihydroxyacetone phosphate (or glycerone phosphate) from glycolysis is used by the cytosolic enzyme glycerol-3-phosphate dehydrogenase [NAD(+)] to synthesize sn-glycerol 3-phosphate. Second, the mitochondrial outer membrane enzyme glycerol-3-phosphate acyltransferase esterifies an acyl-group to the sn-1 position of sn-glycerol 3-phosphate to form 1-acyl-sn-glycerol 3-phosphate (lysophosphatidic acid or LPA). Third, the enzyme 1-acyl-sn-glycerol-3-phosphate acyltransferase converts LPA into phosphatidic acid (PA or 1,2-diacyl-sn-glycerol 3-phosphate) by esterifying an acyl-group to the sn-2 position of the glycerol backbone. PA is then transferred to the inner mitochondrial membrane to continue cardiolipin synthesis. Fourth, magnesium-dependent phosphatidate cytidylyltransferase catalyzes the conversion of PA into CDP-diacylglycerol. Fifth, CDP-diacylglycerol--glycerol-3-phosphate 3-phosphatidyltransferase synthesizes phosphatidylglycerophosphate (PGP). Sixth, phosphatidylglycerophosphatase and protein-tyrosine phosphatase dephosphorylates PGP to form phosphatidylglycerol (PG). Last, cardiolipin synthase catalyzes the synthesis of cardiolipin by transferring a phosphatidyl group from a second CDP-diacylglycerol to PG. It requires a divalent metal cation cofactor.

## Steps
1. NADH + Dihydroxyacetone phosphate + Hydrogen Ion => NAD + Glycerol 3-phosphate; catalyst: Glycerol-3-phosphate dehydrogenase [NAD(+)], cytoplasmic (Gpd1)
2. Oleoyl-CoA + Glycerol 3-phosphate => Coenzyme A + LPA(18:1(9Z)/0:0); catalyst: Glycerol-3-phosphate acyltransferase 1, mitochondrial (Gpam)
3. Docosahexaenoyl-CoA + LPA(18:1(9Z)/0:0) => Coenzyme A + PA(18:1(9Z)/22:6(4Z,7Z,10Z,13Z,16Z,19Z)); catalyst: 1-acyl-sn-glycerol-3-phosphate acyltransferase epsilon (Agpat5)
4. Transport: PA(18:1(9Z)/22:6(4Z,7Z,10Z,13Z,16Z,19Z)) [Mitochondrial Outer Membrane] => PA(18:1(9Z)/22:6(4Z,7Z,10Z,13Z,16Z,19Z)) [Mitochondrial Inner Membrane]
5. Cytidine triphosphate + PA(18:1(9Z)/22:6(4Z,7Z,10Z,13Z,16Z,19Z)) => CDP-DG(18:1(9Z)/22:6(4Z,7Z,10Z,13Z,16Z,19Z)) + Pyrophosphate; catalyst: Phosphatidate cytidylyltransferase 2 (Cds2); EC 2.7.7.41
6. CDP-DG(18:1(9Z)/22:6(4Z,7Z,10Z,13Z,16Z,19Z)) + Glycerol 3-phosphate => Cytidine monophosphate + PGP(18:1(9Z)/22:6(4Z,7Z,10Z,13Z,16Z,19Z)); catalyst: CDP-diacylglycerol--glycerol-3-phosphate 3-phosphatidyltransferase, mitochondrial (Pgs1); EC 2.7.8.5
7. Water + PGP(18:1(9Z)/22:6(4Z,7Z,10Z,13Z,16Z,19Z)) => PG(18:1(9Z)/22:6(4Z,7Z,10Z,13Z,16Z,19Z)) + Phosphate; catalyst: Phosphatidylglycerophosphatase and protein-tyrosine phosphatase 1 (Ptpmt1)
8. PG(18:1(9Z)/22:6(4Z,7Z,10Z,13Z,16Z,19Z)) + CDP-DG(22:6(4Z,7Z,10Z,13Z,16Z,19Z)/22:5(7Z,10Z,13Z,16Z,19Z)) => CL(18:1(9Z)/22:6(4Z,7Z,10Z,13Z,16Z,19Z)/22:6(4Z,7Z,10Z,13Z,16Z,19Z)/22:5(7Z,10Z,13Z,16Z,19Z)) + Cytidine monophosphate; catalyst: Cardiolipin synthase (CMP-forming) (Crls1)

## Linked pathways
Glycolysis via Dihydroxyacetone phosphate

## Proteins
Glycerol-3-phosphate acyltransferase 1, mitochondrial (Gpam, Q61586); Phosphatidylglycerophosphatase and protein-tyrosine phosphatase 1 (Ptpmt1, Q66GT5); CDP-diacylglycerol--glycerol-3-phosphate 3-phosphatidyltransferase, mitochondrial (Pgs1, Q8BHF7); Phosphatidate cytidylyltransferase 2 (Cds2, Q99L43); 1-acyl-sn-glycerol-3-phosphate acyltransferase epsilon (Agpat5, Q9D1E8); Cardiolipin synthase (CMP-forming) (Crls1, Q80ZM8); Glycerol-3-phosphate dehydrogenase [NAD(+)], cytoplasmic (Gpd1, P13707)

## Metabolites
CDP-DG(18:1(9Z)/22:6(4Z,7Z,10Z,13Z,16Z,19Z)); CDP-DG(22:6(4Z,7Z,10Z,13Z,16Z,19Z)/22:5(7Z,10Z,13Z,16Z,19Z)); CL(18:1(9Z)/22:6(4Z,7Z,10Z,13Z,16Z,19Z)/22:6(4Z,7Z,10Z,13Z,16Z,19Z)/22:5(7Z,10Z,13Z,16Z,19Z)); Coenzyme A; Cytidine monophosphate; Cytidine triphosphate; Dihydroxyacetone phosphate; Docosahexaenoyl-CoA; Glycerol 3-phosphate; Hydrogen Ion; LPA(18:1(9Z)/0:0); NAD; NADH; Oleoyl-CoA; PA(18:1(9Z)/22:6(4Z,7Z,10Z,13Z,16Z,19Z)); PG(18:1(9Z)/22:6(4Z,7Z,10Z,13Z,16Z,19Z)); PGP(18:1(9Z)/22:6(4Z,7Z,10Z,13Z,16Z,19Z)); Phosphate; Pyrophosphate; Water

## References
PMID 22409430